Lysine degradation - Haemophilus influenzae R2846 (nontypeable)
KEGG pathway hie00310
Organism: Haemophilus influenzae R2846 (nontypeable) (Prokaryotes > Bacteria > other Gammaproteobacteria > Haemophilus)
The steps and any description are KEGG's general ones. This genome's genes are matched to them by orthology.
Class: Metabolism > Amino acid metabolism

Reactions
  [Dihydrolipoyllysine-residue succinyltransferase] S-glutaryldihydrolipoyllysine => Glutaryl-CoA. Glutaryl-CoA + Enzyme N6-(dihydrolipoyl)lysine <=> CoA + [Dihydrolipoyllysine-residue succinyltransferase] S-glutaryldihydrolipoyllysine (R02571, EC 2.3.1.61). Catalysed by 2-oxoglutarate dehydrogenase E2 component (dihydrolipoamide succinyltransferase): sucB (R2846_0732).
  Enzyme N6-(dihydrolipoyl)lysine => Enzyme N6-(lipoyl)lysine. Enzyme N6-(dihydrolipoyl)lysine + NAD+ <=> Enzyme N6-(lipoyl)lysine + NADH + H+ (R07618, EC 1.8.1.4). Catalysed by dihydrolipoyl dehydrogenase: lpdA (R2846_0758).
